Amino sugar and nucleotide sugar metabolism in Bacteroides xylanisolvens
Subsystem of 371601.815 (emmamglass/ProbioticsAndWomensHealth), a genome-scale metabolic model of Bacteroides xylanisolvens. It holds 19 reactions and 51 genes.
The model file names no subsystems; reactions are grouped by the subsystem or pathway that their identifiers have in BiGG, VMH, KEGG or MetaCyc, so a group may be only a fragment of its pathway.
The model names genes by KEGG entries, such as bxy:BXY_23130. These are probably homologs, not this organism's own genes.

reaction | equation | compartment | EC | gene rule | PMID
chitobiose N-acetylglucosaminohydrolase | H2O + Chitobiose <=> 2 N-Acetyl-beta-D-glucosamine | cytosol | 3.2.1.52 | bxy:BXY_23130 or bxy:BXY_46370 or gdj:Gdia_1396 or bxy:BXY_42670 or bcae:A4V03_06885 or boa:Bovatus_01244 or bxy:BXY_13050 or tfo:BFO_0004 or ecog:FIV45_17100 or phe:Phep_1388 or bxy:BXY_17860 or bxy:BXY_34510 or run:DR864_15900 or erm:EYR00_13265 or bxy:BXY_13060 or bxy:BXY_09320 or aswu:HUW51_05890 or pth:PTH_2281 | -
N-acetyl-D-glucosamine 2-epimerase | N-Acetyl-beta-D-glucosamine <=> N-Acetyl-D-mannosamine | cytosol | 5.1.3.8 | boa:Bovatus_00289 or bxy:BXY_03750 | -
N-Acetylneuraminate pyruvate-lyase (N-acetyl-D-mannosamine-forming) | 5-acetamido-3,5-dideoxy-D-glycero-beta-D-galacto-non-2-ulopyranosonate <=> Pyruvate + N-Acetyl-D-mannosamine | cytosol | 4.1.3.3 | boa:Bovatus_00650 or bxy:BXY_44760 | -
Phosphoenolpyruvate:Udp-N-Acetyl-D-Glucosamine 1-Carboxyvinyl-Transferase | Phosphoenolpyruvate + UDP-N-acetylglucosamine => UDP-N-acetylglucosamine enolpyruvate + Phosphate | cytosol | 2.5.1.7 | nbe:Back2_03000 or bgg:CFK41_07915 or dco:SAMEA4475696_1608 or bxy:BXY_13480 or paus:NCTC13651_01229 | -
UDP-N-acetylmuramate:NADP+ oxidoreductase | NADP + UDP-MurNAc <=> NADPH + H+ + UDP-N-acetylglucosamine enolpyruvate | cytosol | 1.1.1.158, 1.3.1.98 | bxy:BXY_43400 | -
UDP-N-acetylmuramate:NADP+ oxidoreductase | UDP-MurNAc + NAD <=> NADH + H+ + UDP-N-acetylglucosamine enolpyruvate | cytosol | 1.1.1.158, 1.3.1.98 | bxy:BXY_43400 | -
UDP-N-acetyl-D-glucosamine 2-epimerase | UDP-N-acetylglucosamine <=> UDP-N-acetyl-D-mannosamine | cytosol | 5.1.3.14 | sfla:SPHFLASMR4Y_02426 or bxy:BXY_07850 or bxy:BXY_43130 | -
Udp-4-Deoxy-4-Formamido-L-Arabinose:Undecaprenyl-Phosphate 4-Deoxy-4-Formamido-L-Arabinosyltransferase | UDP-L-Ara4FN + H+ + Undecaprenylphosphate <=> Undecaprenyl phosphate alpha-L-Ara4FN + UDP | cytosol | 2.4.2.-, 2.7.8.30 | cpor:BED41_13805 or dbr:Deba_2097 or spir:CWM47_13090 | -
Udp-N-Acetylglucosamine Hydro-Lyase (Inverting; Udp-2-Acetamido-2,6-Dideoxy-Beta-L-Arabino-Hexos-4-Ulose-Forming) | UDP-N-acetylglucosamine => UDP-2-acetamido-2,6-dideoxy-beta-L-arabino-4-hexulose + H2O | cytosol | 4.2.1.115 | bth:BT_0381 or gah:GAH_01467 | -
CTP:N-acetylneuraminate cytidylyltransferase | 5-acetamido-3,5-dideoxy-D-glycero-beta-D-galacto-non-2-ulopyranosonate + CTP => CMP-N-acetylneuraminate + PPi + H+ | cytosol | 2.7.7.43 | asi:ASU2_01190 | -
Ctp:N-Glycoloylneuraminate Cytidylyltransferase | NeuNGc + CTP => CMP-NeuNGc + PPi + H+ | cytosol | 2.7.7.43 | asi:ASU2_01190 | -
UDP-N-acetyl-D-glucosamine:NAD+ 6-oxidoreductase | H2O + 2 NAD + UDP-N-acetylglucosamine <=> UDP-N-acetyl-D-glucosaminouronate + 2 NADH + 3 H+ | cytosol | 1.1.1.136 | hsc:HVS_10085 | -
Protein-N(pai)-phosphohistidine:sugar N(pai)-phosphotransferase | N-Acetylmuramate + Protein N-pros-phosphohistidine <=> 2-acetamido-3-O-[(1R)-1-carboxylatoethyl]-2-deoxy-6-O-phosphonato-beta-D-glucopyranose + Protein histidine | cytosol | 2.7.1.69 | rpy:Y013_08670 | -
N-Acetylmuramate 6-Phosphate Hydro-Lyase (N-Acetyl-D-Glucosamine 6-Phosphate Forming) | 2-acetamido-3-O-[(1R)-1-carboxylatoethyl]-2-deoxy-6-O-phosphonato-beta-D-glucopyranose + H2O <=> D-Lactate + N-Acetyl-D-glucosamine 6-phosphate | cytosol | 4.2.1.126 | bxy:BXY_29390 | -
N-Acetyl-D-glucosamine-6-phosphate amidohydrolase | N-Acetyl-D-glucosamine 6-phosphate + H2O <=> D-Glucosamine phosphate + Acetate | cytosol | 3.5.1.25 | boa:Bovatus_03698 or bxy:BXY_02320 or bxy:BXY_02310 | -
D-Glucosamine-6-Phosphate Aminohydrolase (Ketol Isomerizing) | H2O + D-Glucosamine phosphate <=> NH3 + 6-O-phosphonato-beta-D-fructofuranose | cytosol | 3.5.99.6 | bsa:Bacsa_2236 or bxy:BXY_32060 or bxy:BXY_42500 or bxy:BXY_28970 | -
Atp:D-Glucosamine 6-Phosphotransferase | GLUM + ATP <=> ADP + H+ + D-Glucosamine phosphate | cytosol | 2.7.1.1, 2.7.1.8 | boa:Bovatus_02430 or pgt:PGTDC60_1108 | -
UDP-N-acetyl-D-glucosamine 4-epimerase | UDP-N-acetylglucosamine <=> UDP-N-acetyl-D-galactosamine | cytosol | 5.1.3.2, 5.1.3.7 | bun:Bun01g_39590 | -
rxn04703 | H2O + 2 NAD + UDP-N-acetyl-D-galactosamine <=> UDP-N-acetyl-D-galactosaminuronic acid + 2 NADH + 3 H+ | cytosol | 1.1.1.- | bun:Bun01g_39580 | -

Genes: bxy:BXY_23130, bxy:BXY_46370, gdj:Gdia_1396, bxy:BXY_42670, bcae:A4V03_06885, boa:Bovatus_01244, bxy:BXY_13050, tfo:BFO_0004, ecog:FIV45_17100, phe:Phep_1388, bxy:BXY_17860, bxy:BXY_34510, run:DR864_15900, erm:EYR00_13265, bxy:BXY_13060, bxy:BXY_09320, aswu:HUW51_05890, pth:PTH_2281, nbe:Back2_03000, bgg:CFK41_07915, dco:SAMEA4475696_1608, bxy:BXY_13480, paus:NCTC13651_01229, boa:Bovatus_03698, bxy:BXY_02320, bxy:BXY_02310, sfla:SPHFLASMR4Y_02426, bxy:BXY_07850, bxy:BXY_43130, cpor:BED41_13805, dbr:Deba_2097, spir:CWM47_13090, bsa:Bacsa_2236, bxy:BXY_32060, bxy:BXY_42500, bxy:BXY_28970, bth:BT_0381, gah:GAH_01467, boa:Bovatus_00289, bxy:BXY_03750, boa:Bovatus_00650, bxy:BXY_44760, asi:ASU2_01190, hsc:HVS_10085, rpy:Y013_08670, bun:Bun01g_39590, bxy:BXY_43400, bun:Bun01g_39580, boa:Bovatus_02430, pgt:PGTDC60_1108, bxy:BXY_29390